One subsystem of AGORA2 Escherichia coli KTE150, a genome-scale metabolic model of Escherichia coli KTE150, version 2.01: 20 reactions and 16 genes.

reaction | equation | compartment | EC | gene rule | PMID
1-deoxy-D-xylulose 5-phosphate synthase | Glyceraldehyde 3-phosphate + H+ + Pyruvate -> CO2 + 1-deoxy-D-xylulose 5-phosphate | cytosol | 4.1.3.37 | 1169392.3.550.peg | -
1-deoxy-D-xylulose reductoisomerase, reversible | 1-deoxy-D-xylulose 5-phosphate + H+ + NADPH <-> 2-C-methyl-D-erythritol 4-phosphate + NADP+ | cytosol | 1.1.1.267 | WK9_RS21795 or WP_000811939.1 | -
2-C-methyl-D-erythritol 4-phosphate cytidylyltransferase | 2-C-methyl-D-erythritol 4-phosphate + CTP + H+ -> 4-(cytidine 5-diphospho)-2-C-methyl-D-erythritol + Diphosphate | cytosol | 2.7.7.60 | WK9_RS09075 or WP_000246149.1 | -
4-(cytidine 5-diphospho)-2-C-methyl-D-erythritol kinase | 4-(cytidine 5-diphospho)-2-C-methyl-D-erythritol + ATP -> 2-phospho-4-(cytidine 5-diphospho)-2-C-methyl-D-erythritol + ADP + H+ | cytosol | 2.7.1.148 | WK9_RS16315 | -
2-C-methyl-D-erythritol 2,4-cyclodiphosphate synthase | 2-phospho-4-(cytidine 5-diphospho)-2-C-methyl-D-erythritol -> 2-C-methyl-D-erythritol 2,4-cyclodiphosphate + CMP | cytosol | 4.6.1.12 | WP_001219237.1 or WK9_RS09080 | -
2C-methyl-D-erythritol 2,4 cyclodiphosphate dehydratase | 2-C-methyl-D-erythritol 2,4-cyclodiphosphate + NADH -> 1-hydroxy-2-methyl-2-(E)-butenyl 4-diphosphate + H2O + NAD+ | cytosol | 1.17.7.1 | WK9_RS10060 | -
1-hydroxy-2-methyl-2-(E)-butenyl 4-diphosphate reductase (dmpp) | 1-hydroxy-2-methyl-2-(E)-butenyl 4-diphosphate + H+ + NADH -> Dimethylallyl diphosphate + H2O + NAD+ | cytosol | 1.17.1.2 | WK9_RS22555 or WP_001166395.1 | -
Dimethylallyl-diphosphate:aspulvinone-E dimethylallyltransferase | Aspulvinone E + 2 Dimethylallyl diphosphate <-> Aspulvinone H + 2 Diphosphate | cytosol | - | WK9_RS02255 | -
4-hydroxy-3-methylbut-2-enyl diphosphate reductase (NADP), reversible | 1-hydroxy-2-methyl-2-(E)-butenyl 4-diphosphate + H+ + NADPH <-> Dimethylallyl diphosphate + H2O + NADP+ | cytosol | 1.17.1.2 | WP_001166395.1 or WK9_RS22555 | -
dimethylallyl-diphosphate:leachianone-G 2-dimethylallyltransferase | Dimethylallyl diphosphate + Leachianone G <-> Diphosphate + Sophoraflavanone G | cytosol | - | WK9_RS01495 | -
dimethylallyl-diphosphate:naringenin 8-dimethylallyltransferase | Dimethylallyl diphosphate + Naringenin <-> Flavaprenin + Diphosphate | cytosol | - | WK9_RS02820 | -
1-hydroxy-2-methyl-2-(E)-butenyl 4-diphosphate reductase (ipdp) | 1-hydroxy-2-methyl-2-(E)-butenyl 4-diphosphate + H+ + NADH -> H2O + Isopentenyl diphosphate + NAD+ | cytosol | 1.17.1.2 | WK9_RS22555 or WP_001166395.1 | -
geranylgeranyltranstransferase | 2-trans,6-trans,10-trans-geranylgeranyl diphosphate(3-) + Isopentenyl diphosphate -> all-trans-Pentaprenyl diphosphate + Diphosphate | cytosol | 2.5.1.81 | WK9_RS06730 | -
trans-pentaprenyltranstransferase | Isopentenyl diphosphate + all-trans-Pentaprenyl diphosphate -> all-trans-Hexaprenyl diphosphate + Diphosphate | cytosol | 2.5.1.90 | WK9_RS06730 | -
trans-hexaprenyltranstransferase | all-trans-Hexaprenyl diphosphate + Isopentenyl diphosphate -> all-trans-Heptaprenyl diphosphate + Diphosphate | cytosol | 2.5.1.30 | WK9_RS06730 | -
all-trans-Heptaprenyltransferase | all-trans-Heptaprenyl diphosphate + Isopentenyl diphosphate -> all-trans-Octaprenyl diphosphate + Diphosphate | cytosol | 2.5.1.90 | WK9_RS06730 | -
prenyl transferase | Farnesyl diphosphate + 4 Isopentenyl diphosphate -> all-trans-Heptaprenyl diphosphate + 4 Diphosphate | cytosol | 2.5.1.30 | - | -
isopentenyl-diphosphateNAD(P)+ oxidoreductase | 1-hydroxy-2-methyl-2-(E)-butenyl 4-diphosphate + H+ + NADPH -> H2O + Isopentenyl diphosphate + NADP+ | cytosol | 1.17.1.2 | WP_001166395.1 or WK9_RS22555 | -
S-prenyl-L-cysteine:oxygen oxidoreductase | H2O + O2 + Prenyl-L-cysteine -> L-cysteine + Hydrogen peroxide + Prenal | cytosol | - | WP_001305659.1 | -
solanesyl-diphosphate:4-hydroxybenzoate nonaprenyltransferase | 4-hydroxybenzoate + all-trans-Nonaprenyl diphosphate; solanesyl diphosphate <-> Nonaprenyl-4-hydroxybenzoate + Diphosphate | cytosol | - | WK9_RS02255 | -

Genes: WK9_RS16315, WK9_RS02255, WK9_RS22555, WP_001166395.1, WK9_RS21795, WP_000811939.1, 1169392.3.550.peg, WK9_RS06730, WK9_RS01495, WK9_RS10060, WP_001219237.1, WK9_RS09080, WK9_RS09075, WP_000246149.1, WK9_RS02820, WP_001305659.1

Subsystem: Terpenoid backbone biosynthesis